sucrose degradation IV (sucrose phosphorylase) in Streptococcus gordonii str. Challis substr. CH1
Subsystem of Generated by homology with MetaCyc database (JunGeng/Microbiota-D3), a genome-scale metabolic model of Streptococcus gordonii str. Challis substr. CH1. It holds 3 reactions and 3 genes.

- ATP + beta-D-fructofuranose → ADP + beta-D-fructofuranose 6-phosphate + H+ in the system. fructokinase;ATP:D-fructose 6-phosphotransferase;manno(fructo)kinase (EC 2.7.1.4), encoded by WP_012130792.1.
- D-glucose-6-phosphate ⇌ beta-D-fructofuranose 6-phosphate in the system. phosphohexose isomerase;phosphoglucose isomerase;glucose-6-phosphate isomerase;Glucose-6-phosphate isomerase;glucose 6-phosphate isomerase (EC 5.3.1.9), encoded by WP_011999696.1.
- alpha-D-glucopyranose 1-phosphate ⇌ D-glucose-6-phosphate in the system. phosphoglucomutase;alpha-phosphoglucomutase (EC 5.4.2.2), encoded by WP_012000616.1.